Glycine, serine, alanine, and threonine metabolism in Mycoplasma hyopneumoniae 232
Subsystem of AGORA2 Mycoplasma hyopneumoniae 232, a genome-scale metabolic model of Mycoplasma hyopneumoniae 232, version 2.01. It holds 3 reactions and 3 genes.
Reactions are grouped by the subsystem they have in other AGORA2 strains.

reaction | equation | compartment | EC | gene rule | PMID
GCCc: glycine-cleavage complex | Dihydrolipolprotein + NAD+ -> H+ + Lipoylprotein + NADH | cytoplasm | 1.8.1.4 | WP_011206338.1 or MHP_RS02985 | -
GHMT2r: Glycine Hydroxymethyltransferase, Reversible | L-serine + 5,6,7,8-Tetrahydrofolate <-> Glycine + H2O + 5,10-Methylenetetrahydrofolate | cytoplasm | 2.1.2.1 | 295358.5.160.peg | -
THRAr: Threonine Aldolase | L-threonine <-> Acetaldehyde + Glycine | cytoplasm | 4.1.2.5 | - | -